Thiamine metabolism in Vibrio mimicus VM573
Subsystem of AGORA2 Vibrio mimicus VM573, a genome-scale metabolic model of Vibrio mimicus VM573, version 2.01. It holds 9 reactions and 10 genes.

1. 4-amino-5-hydroxymethyl-2-methylpyrimidine synthetase
   5-amino-1-(5-phospho-D-ribosyl)imidazole + Water -> 4-Amino-5-hydroxymethyl-2-methylpyrimidine + glycolaldehyde + 0.5 O2 + hydrogenphosphate  (cytosol)
   Genes: VMD_RS02920

2. hydroxymethylpyrimidine kinase (ATP), EC 2.7.1.49
   4-Amino-5-hydroxymethyl-2-methylpyrimidine + ATP -> 4-Amino-2-methyl-5-phosphomethylpyrimidine + ADP + proton  (cytosol)
   Genes: VMD_RS16680

3. phosphomethylpyrimidine kinase, EC 2.7.4.7
   4-Amino-2-methyl-5-phosphomethylpyrimidine + ATP -> 2-Methyl-4-amino-5-hydroxymethylpyrimidine diphosphate + ADP  (cytosol)
   Genes: VMD_RS16680

4. thiamine-phosphate diphosphorylase, EC 2.5.1.3
   2-Methyl-4-amino-5-hydroxymethylpyrimidine diphosphate + 4-Methyl-5-(2-phosphoethyl)-thiazole + proton -> Diphosphate + Thiamin monophosphate  (cytosol)
   Genes: VMD_RS02915

5. thiamine-phosphate kinase, EC 2.7.4.16
   ATP + Thiamin monophosphate -> ADP + Thiamine diphosphate  (cytosol)
   Genes: WP_050412793.1 or VMD_RS12750

6. 4-amino-2-methyl-5-phosphomethylpyrimidine synthetase
   5-amino-1-(5-phospho-D-ribosyl)imidazole + Water + Nicotinamide adenine dinucleotide -> 4-Amino-2-methyl-5-phosphomethylpyrimidine + 2 Formate + 3 proton + Nicotinamide adenine dinucleotide - reduced  (cytosol)

7. thiazole phosphate synthesis
   ATP + L-cysteine + 1-deoxy-D-xylulose 5-phosphate + L-tyrosine -> 4-Hydroxy-benzyl alcohol + 4-Methyl-5-(2-phosphoethyl)-thiazole + L-alanine + AMP + Carbon dioxide + Water + proton + Diphosphate  (cytosol)
   Genes: unknown gene and VMD_RS02905 and VMD_RS02910 and VMD_RS0119885 and unknown genes

8. Thiamin Pyrophosphokinase (Ec 2.7.6.2)
   ATP + Thiamin -> AMP + proton + Thiamine diphosphate  (cytosol)

9. thiaminase, EC 3.5.99.2
   Water + Thiamin -> 4-Amino-5-hydroxymethyl-2-methylpyrimidine + 4-Methyl-5-(2-hydroxyethyl)-thiazole + proton  (cytosol)
   Genes: VMD_RS06850 or nagB [WP_001237052.1]

Genes: VMD_RS02920, VMD_RS16680, VMD_RS02905, VMD_RS02910, VMD_RS0119885, VMD_RS06850, nagB, WP_050412793.1, VMD_RS12750, VMD_RS02915